Cardiolipin Biosynthesis CL(15:0/18:1(11Z)/18:2(9Z,12Z)/18:3(9Z,12Z,15Z)) (SMP0098069, PW099092)

Organism: Drosophila melanogaster
Category: Metabolite Pathway / Metabolic

Steps:
1. NADH + Dihydroxyacetone phosphate + Hydrogen Ion => NAD + Glycerol 3-phosphate; catalysed by Glycerol-3-phosphate dehydrogenase [NAD(+)], cytoplasmic (Gpdh)
2. Pentadecanoyl-CoA + Glycerol 3-phosphate => Coenzyme A + LPA(15:0/0:0); catalysed by BcDNA.GH07066 (mino)
3. LPA(15:0/0:0) + cis-Vaccenoyl-CoA => Coenzyme A + PA(15:0/18:1(11Z)); catalysed by 1-acyl-sn-glycerol-3-phosphate acyltransferase (Agpat1)
4. Transport: PA(15:0/18:1(11Z)) [Mitochondrial Outer Membrane] => PA(15:0/18:1(11Z)) [Mitochondrial Inner Membrane]
5. Cytidine triphosphate + PA(15:0/18:1(11Z)) => Pyrophosphate + CDP-DG(15:0/18:1(11Z)); catalysed by Phosphatidate cytidylyltransferase (CdsA-RA); EC 2.7.7.41
6. Glycerol 3-phosphate + CDP-DG(15:0/18:1(11Z)) => Cytidine monophosphate + PGP(15:0/18:1(11Z)); catalysed by CDP-diacylglycerol--glycerol-3-phosphate 3-phosphatidyltransferase (PL D); EC 2.7.8.5
7. Water + PGP(15:0/18:1(11Z)) => PG(15:0/18:1(11Z)) + Phosphate; catalysed by Phosphatidylglycerophosphatase and protein-tyrosine phosphatase 1 (PTPMT1)
8. CDP-DG(18:2(9Z,12Z)/18:3(9Z,12Z,15Z)) + PG(15:0/18:1(11Z)) => Cytidine monophosphate + CL(15:0/18:1(11Z)/18:2(9Z,12Z)/18:3(9Z,12Z,15Z)); catalysed by Probable cardiolipin synthase (CMP-forming) (CLS)

Linked pathways:
Glycolysis via Dihydroxyacetone phosphate

Proteins:
Phosphatidate cytidylyltransferase (CdsA-RA, B6IDT4); BcDNA.GH07066 (mino, Q9Y137); 1-acyl-sn-glycerol-3-phosphate acyltransferase (Agpat1, Q9VYJ4); Glycerol-3-phosphate dehydrogenase [NAD(+)], cytoplasmic (Gpdh, Q9VML0); CDP-diacylglycerol--glycerol-3-phosphate 3-phosphatidyltransferase (PL D, Q9VE36); Phosphatidylglycerophosphatase and protein-tyrosine phosphatase 1 (PTPMT1, Q9VCI6); Probable cardiolipin synthase (CMP-forming) (CLS, Q9VBN4)

Metabolites:
CDP-DG(15:0/18:1(11Z)); CDP-DG(18:2(9Z,12Z)/18:3(9Z,12Z,15Z)); CL(15:0/18:1(11Z)/18:2(9Z,12Z)/18:3(9Z,12Z,15Z)); Coenzyme A; Cytidine monophosphate; Cytidine triphosphate; Dihydroxyacetone phosphate; Glycerol 3-phosphate; Hydrogen Ion; LPA(15:0/0:0); NAD; NADH; PA(15:0/18:1(11Z)); PG(15:0/18:1(11Z)); PGP(15:0/18:1(11Z)); Pentadecanoyl-CoA; Phosphate; Pyrophosphate; Water; cis-Vaccenoyl-CoA

Description:
Cardiolipin (CL) is an important component of the inner mitochondrial membrane where it constitutes about 20% of the total lipid composition. It is essential for the optimal function of numerous enzymes that are involved in mitochondrial energy metabolism (Wikipedia). Cardiolipin biosynthesis occurs mainly in the mitochondria, but there also exists an alternative synthesis route for CDP-diacylglycerol that takes place in the endoplasmic reticulum. This second route may supplement this pathway. All membrane-localized enzymes are coloured dark green in the image. First, dihydroxyacetone phosphate (or glycerone phosphate) from glycolysis is used by the cytosolic enzyme glycerol-3-phosphate dehydrogenase [NAD(+)] to synthesize sn-glycerol 3-phosphate. Second, the mitochondrial outer membrane enzyme glycerol-3-phosphate acyltransferase esterifies an acyl-group to the sn-1 position of sn-glycerol 3-phosphate to form 1-acyl-sn-glycerol 3-phosphate (lysophosphatidic acid or LPA). Third, the enzyme 1-acyl-sn-glycerol-3-phosphate acyltransferase converts LPA into phosphatidic acid (PA or 1,2-diacyl-sn-glycerol 3-phosphate) by esterifying an acyl-group to the sn-2 position of the glycerol backbone. PA is then transferred to the inner mitochondrial membrane to continue cardiolipin synthesis. Fourth, magnesium-dependent phosphatidate cytidylyltransferase catalyzes the conversion of PA into CDP-diacylglycerol. Fifth, CDP-diacylglycerol--glycerol-3-phosphate 3-phosphatidyltransferase synthesizes phosphatidylglycerophosphate (PGP). Sixth, phosphatidylglycerophosphatase and protein-tyrosine phosphatase dephosphorylates PGP to form phosphatidylglycerol (PG). Last, cardiolipin synthase catalyzes the synthesis of cardiolipin by transferring a phosphatidyl group from a second CDP-diacylglycerol to PG. It requires a divalent metal cation cofactor.

References:
PMID 21676256, PMID 22409430, PMID 21985965, PMID 10731132, PMID 12537568, PMID 12537572